One subsystem of SRR9274987.asm1 (Gibbons-Lab/2021_microbiome_course_data), a genome-scale metabolic model of an organism or community that the file does not name: 13 reactions and 12 genes.
The model file names no subsystems; reactions are grouped by the subsystem or pathway that their identifiers have in BiGG, VMH, KEGG or MetaCyc, so a group may be only a fragment of its pathway.

- 3-Sulfino-L-alanine + 2-Oxoglutarate + H+ <=> 3-Sulfinopyruvate + L-Glutamate in the cytosol. 3-sulfino-alanine transaminase (irreversible) (EC 2.6.1.1), encoded by k141_11_51.
- Cys Gly + H2O => L-Cysteine + Glycine in the cytosol. Alanyl aminopeptidase (cys-gly) (EC 3.4.11.1, 3.4.11.2, 3.4.11.23, 3.4.13.-, 3.4.13.18), encoded by k141_52_34 or k141_52_61 or k141_80_3.
- L-Cysteine + H2O => Hydrogen sulfide + Ammonium + Pyruvate in the cytosol. Cysteine Desulfhydrase (EC 4.4.1.1, 4.4.1.28, 4.4.1.8), encoded by k141_11_33 or k141_17_37 or k141_23_10 or k141_33_3.
- O-Acetyl-L-serine + Hydrogen sulfide => Acetate + L-Cysteine + H+ in the cytosol. Cysteine synthase (EC 2.5.1.47, 2.5.1.65), encoded by k141_33_2 or k141_51_33.
- L-Cysteine <=> L-Alanine + Sulfur in the cytosol. Cysteine desulfurase, encoded by k141_52_34.
- 2-Oxoglutarate + L-Cysteine => L-Glutamate + Mercaptopyruvate in the cytosol. Cysteine transaminase (EC 2.6.1.1, 2.6.1.3), encoded by k141_11_51 or k141_41_6.
- O-Acetyl-L-serine + Hydrogen sulfide => Acetate + L-Cysteine + H+ in the cytosol. Cysteine synthase (EC 2.5.1.47, 2.5.1.65), encoded by k141_33_2.
- 3-Sulfino-L-alanine + 2-Oxoglutarate + H+ => 3-Sulfinopyruvate + L-Glutamate in the cytosol. ASPA2, encoded by k141_11_51.
- 3'-Phosphoadenylyl sulfate + Reduced thioredoxin => 2 H+ + Adenosine 3',5'-bisphosphate + Sulfite + Oxidized thioredoxin in the cytosol. Phosphoadenylyl-sulfate reductase (thioredoxin) (EC 1.8.4.8), encoded by k141_80_40.
- Acetyl-CoA + L-Serine <=> O-Acetyl-L-serine + CoA in the cytosol. Serine O-acetyltransferase (EC 2.3.1.30), no gene assigned.
- O-Acetyl-L-serine + Reduced thioredoxin + Thiosulfate => Acetate + L-Cysteine + H+ + Sulfite + Oxidized thioredoxin in the cytosol. Cysteine synthase  Thiosulfate (EC 2.5.1.47, 2.5.1.49, 4.2.99.8), encoded by k141_33_2 or k141_51_33.
- O-Acetyl-L-serine + Thiosulfate => Acetate + S-Sulfo-L-cysteine in the cytosol. O-acetyl-L-serine sulfhydrylase (EC 2.5.1.47), encoded by k141_17_37 or k141_33_2.
- 2 Reduced glutathione + S-Sulfo-L-cysteine => L-Cysteine + Oxidized glutathione + H+ + Sulfite in the cytosol. S-sulfo-L-cysteine sulfite lyase, no gene assigned.

Genes: k141_11_51, k141_33_2, k141_51_33, k141_52_34, k141_52_61, k141_80_3, k141_11_33, k141_17_37, k141_23_10, k141_33_3, k141_41_6, k141_80_40

Subsystem: Cysteine Metabolism